Thiamine metabolism in Lactococcus garvieae Lg2
Subsystem of KBase model GCF_000269945.1, a genome-scale metabolic model of Lactococcus garvieae Lg2. It holds 5 reactions and 2 genes.
The model file names no subsystems; reactions are grouped by the subsystem or pathway that their identifiers have in BiGG, VMH, KEGG or MetaCyc, so a group may be only a fragment of its pathway.

- ATP + Thiamin <-> AMP + TPP + H+ in the cytosol. ATP:thiamine diphosphotransferase (EC 2.7.6.2), encoded by LCGL_RS17365.
- Pyruvate + H+ + Glyceraldehyde3-phosphate -> CO2 + 1-deoxy-D-xylulose5-phosphate in the cytosol. 1-Deoxy-D-xylulose-5-phosphate pyruvate-lyase (carboxylating) (EC 2.2.1.7), encoded by LCGL_RS12630.
- ATP + H+ + 4-Amino-5-phosphomethyl-2-methylpyrimidine -> ADP + 4-Amino-2-methyl-5-diphosphomethylpyrimidine in the cytosol. ATP:4-amino-2-methyl-5-phosphomethylpyrimidine phosphotransferase (EC 2.7.4.7), no gene assigned.
- 4-Methyl-5--2-phosphoethyl-thiazole + 4-Amino-2-methyl-5-diphosphomethylpyrimidine -> PPi + Thiamine phosphate in the cytosol. 2-methyl-4-amino-5-hydroxymethylpyrimidine-diphosphate:4-methyl-5-(2-phosphoethyl)-thiazole 2-methyl-4-aminopyridine-5-methenyltransferase (EC 2.5.1.3), no gene assigned.
- ATP + H+ + Thiamine phosphate -> ADP + TPP in the cytosol. ATP:thiamin-phosphate phosphotransferase (EC 2.7.4.16), no gene assigned.

Genes: LCGL_RS17365, LCGL_RS12630